AGORA2 Helicobacter pylori Hp P 1b: Respiration
Organism: Helicobacter pylori Hp P 1b
6 reactions and 6 genes.
Reactions are grouped by the subsystem they have in other AGORA2 strains.

reaction | equation | compartment | EC | gene rule | PMID
ATPS4pp: ATP synthase (four protons for one ATP), periplasmatic | ADP [cytoplasm] + 4 H+ [periplasm] + phosphate [cytoplasm] => ATP [cytoplasm] + H2O [cytoplasm] + 3 H+ [cytoplasm] | several | - | - | -
CYO1b: cytochrome-c oxidase (2 protons) | 2 Ferrocytochrome C + 2 H+ + 0.5 O2 => 2 Ferricytochrome c + H2O | cytoplasm | 1.9.3.1 | AYS57_RS01815 or AYS57_RS01810 or AYS57_RS01805 or AYS57_RS01800 | -
CYOmqpp: Cytochrome oxidase, proton pump (Menaquinol), periplasmatic | 4 H+ [cytoplasm] + Menaquinol 8 [cytoplasm] + 0.5 O2 [cytoplasm] => H2O [cytoplasm] + 4 H+ [periplasm] + Menaquinone 8 [cytoplasm] | several | - | - | -
FE2DH: Fe2 NAD oxidoreductase | 2 Fe2+ + H+ + NAD+ <=> 2 Fe3+ + NADH | cytoplasm | - | AYS57_RS02405 | -
FLVRx: flavin reductase (NAD) | H+ + NADH + Riboflavin => NAD+ + Reduced riboflavin | cytoplasm | 1.5.1.36, 1.5.1.41 | AYS57_RS04230 | -
NADH6pp: NADH dehydrogenase (ubiquinone-8 & 3.5 protons), periplasmatic | 4.5 H+ [cytoplasm] + NADH [cytoplasm] + Ubiquinone-8 [cytoplasm] => 3.5 H+ [periplasm] + NAD+ [cytoplasm] + Ubiquinol-8 [cytoplasm] | several | - | - | -